Cardiolipin Biosynthesis CL(20:4(5Z,8Z,11Z,14Z)/22:6(4Z,7Z,10Z,13Z,16Z,19Z)/22:6(4Z,7Z,10Z,13Z,16Z,19Z)/20:3(11Z,14Z,17Z)) (SMP0287327)

Organism: Homo sapiens
Category: Metabolite Pathway / Metabolic

Summary:
Cardiolipin (CL) is an important component of the inner mitochondrial membrane where it constitutes about 20% of the total lipid composition. It is essential for the optimal function of numerous enzymes that are involved in mitochondrial energy metabolism (Wikipedia). Cardiolipin biosynthesis occurs mainly in the mitochondria, but there also exists an alternative synthesis route for CDP-diacylglycerol that takes place in the endoplasmic reticulum. This second route may supplement this pathway. All membrane-localized enzymes are coloured dark green in the image. First, dihydroxyacetone phosphate (or glycerone phosphate) from glycolysis is used by the cytosolic enzyme glycerol-3-phosphate dehydrogenase [NAD(+)] to synthesize sn-glycerol 3-phosphate. Second, the mitochondrial outer membrane enzyme glycerol-3-phosphate acyltransferase esterifies an acyl-group to the sn-1 position of sn-glycerol 3-phosphate to form 1-acyl-sn-glycerol 3-phosphate (lysophosphatidic acid or LPA). Third, the enzyme 1-acyl-sn-glycerol-3-phosphate acyltransferase converts LPA into phosphatidic acid (PA or 1,2-diacyl-sn-glycerol 3-phosphate) by esterifying an acyl-group to the sn-2 position of the glycerol backbone. PA is then transferred to the inner mitochondrial membrane to continue cardiolipin synthesis. Fourth, magnesium-dependent phosphatidate cytidylyltransferase catalyzes the conversion of PA into CDP-diacylglycerol. Fifth, CDP-diacylglycerol--glycerol-3-phosphate 3-phosphatidyltransferase synthesizes phosphatidylglycerophosphate (PGP). Sixth, phosphatidylglycerophosphatase and protein-tyrosine phosphatase dephosphorylates PGP to form phosphatidylglycerol (PG). Last, cardiolipin synthase catalyzes the synthesis of cardiolipin by transferring a phosphatidyl group from a second CDP-diacylglycerol to PG. It requires a divalent metal cation cofactor.

Reactions among these elements:
1. Dihydroxyacetone phosphate + NADH => Glycerol 3-phosphate + NAD; catalyst: Glycerol-3-phosphate dehydrogenase [NAD(+)], cytoplasmic (GPD1)
2. Arachidonyl-CoA + Glycerol 3-phosphate => Coenzyme A + LysoPA(20:4(5Z,8Z,11Z,14Z)/0:0); catalyst: Glycerol-3-phosphate acyltransferase (GPAM)
3. LysoPA(20:4(5Z,8Z,11Z,14Z)/0:0) + Docosahexaenoyl-CoA => PA(20:4(5Z,8Z,11Z,14Z)/22:6(4Z,7Z,10Z,13Z,16Z,19Z)) + Coenzyme A; catalyst: 1-Acyl-sn-glycerol-3-phosphate acyltransferase epsilon (AGPAT5)
4. Cytidine triphosphate + PA(20:4(5Z,8Z,11Z,14Z)/22:6(4Z,7Z,10Z,13Z,16Z,19Z)) => Pyrophosphate + CDP-DG(20:4(5Z,8Z,11Z,14Z)/22:6(4Z,7Z,10Z,13Z,16Z,19Z)); catalyst: Phosphatidate cytidylyltransferase 2 (CDS2)
5. CDP-DG(20:4(5Z,8Z,11Z,14Z)/22:6(4Z,7Z,10Z,13Z,16Z,19Z)) + Glycerol 3-phosphate => PGP(20:4(5Z,8Z,11Z,14Z)/22:6(4Z,7Z,10Z,13Z,16Z,19Z)) + Cytidine monophosphate; catalyst: CDP-diacylglycerol--glycerol-3-phosphate 3-phosphatidyltransferase, mitochondrial (PGS1)

Proteins:
Glycerol-3-phosphate dehydrogenase [NAD(+)], cytoplasmic (GPD1, P21695); 1-Acyl-sn-glycerol-3-phosphate acyltransferase epsilon (AGPAT5, Q9NUQ2); Phosphatidate cytidylyltransferase 2 (CDS2, O95674); CDP-diacylglycerol--glycerol-3-phosphate 3-phosphatidyltransferase, mitochondrial (PGS1, Q32NB8); Phosphatidylglycerophosphatase and protein-tyrosine phosphatase 1 (PTPMT1, Q8WUK0); Cardiolipin synthase (CRLS1, Q9UJA2); Glycerol-3-phosphate acyltransferase

Genes in the diagram:
GPAM

Metabolites:
Arachidonyl-CoA; CDP-DG(20:4(5Z,8Z,11Z,14Z)/22:6(4Z,7Z,10Z,13Z,16Z,19Z)); Coenzyme A; Cytidine monophosphate; Cytidine triphosphate; Dihydroxyacetone phosphate; Docosahexaenoyl-CoA; Glycerol 3-phosphate; Hydrogen Ion; LysoPA(20:4(5Z,8Z,11Z,14Z)/0:0); NAD; NADH; PA(20:4(5Z,8Z,11Z,14Z)/22:6(4Z,7Z,10Z,13Z,16Z,19Z)); PG(16:0/16:0); PGP(20:4(5Z,8Z,11Z,14Z)/22:6(4Z,7Z,10Z,13Z,16Z,19Z)); Phosphate; Pyrophosphate; Water

References:
PMID 16678169, PMID 21173190, PMID 22409430, PMID 18238778, PMID 16460752, PMID 24549054, PMID 7772607, PMID 14702039, PMID 17974005